One subsystem of 479117.4 (emmamglass/ProbioticsAndWomensHealth), a genome-scale metabolic model of Brevibacterium ravenspurgense: 28 reactions and 33 genes.
The model file names no subsystems; reactions are grouped by the subsystem or pathway that their identifiers have in BiGG, VMH, KEGG or MetaCyc, so a group may be only a fragment of its pathway.
The model names genes by KEGG entries, such as bly:A2T55_12860. These are probably homologs, not this organism's own genes.

1. 2-oxo-5-Guanidinopentanoate carboxy-lyase, EC 4.1.1.-, 4.1.1.75
   2-Oxo-5-guanidinopentanoate + H+ → 4-Guanidinobutanal + CO2  (cytosol)
   Genes: bly:A2T55_12860

2. Creatinine iminohydrolase, EC 3.5.4.1, 3.5.4.21
   Creatinine + H2O + H+ ⇌ N-Methylhydantoin + NH3  (cytosol)
   Genes: sfa:Sfla_2548

3. N-Methylimidazolidine-2,4-dione amidohydrolase (ATP-hydrolysing), EC 3.5.2.14
   2 H2O + ATP + N-Methylhydantoin → N-Carbamoylsarcosine + ADP + Phosphate + 2 H+  (cytosol)
   Genes: cfk:CFRA_00485 or camg:CAMM_07735 or blut:EW640_11455 or camg:CAMM_07730

4. 4-Guanidinobutanamide amidohydrolase, EC 3.5.1.4
   4-Guanidinobutanamide + H2O → 4-Guanidinobutanoate + NH3  (cytosol)
   Genes: vei:Veis_0353 or csph:CSPHI_08370 or lagg:B0E33_10030

5. Agmatinase, EC 3.5.3.11
   Agmatine + H2O → Urea + Putrescine  (cytosol)
   Genes: blin:BLSMQ_2880

6. Acetyl-Coa:Putrescine N-Acetyltransferase, EC 2.3.1.57
   Acetyl-CoA + Putrescine → N-Acetylputrescine + CoA + H+  (cytosol)
   Genes: ddd:Dda3937_01793 or nda:Ndas_4488

7. L-erythro-4-Hydroxyglutamate:2-oxoglutarate aminotransferase, EC 2.6.1.1, 2.6.1.23
   (2S,4R)-2-amino-4-hydroxypentanedioate + 2-Oxoglutarate ⇌ (2R)-2-hydroxy-4-oxopentanedioate + L-Glutamate  (cytosol)
   Genes: frp:AX769_14230 or blm:BLLJ_1744

8. Amino-Acid N-Acetyltransferase, EC 2.3.1.1
   L-Glutamate + Acetyl-CoA → N-Acetyl-L-glutamate + CoA + H+  (cytosol)
   Genes: dni:HX89_04325 or blin:BLSMQ_1010 or blut:EW640_01400 or bri:FDF13_09075

9. 2-N-acetyl-L-ornithine:L-glutamate N-acetyltransferase, EC 2.3.1.35
   L-Glutamate + N-Acetylornithine ⇌ Ornithine + N-Acetyl-L-glutamate  (cytosol)
   Genes: blut:EW640_01400

10. L-Ornithine Ammonia-Lyase (Cyclizing; L-Proline-Forming), EC 4.3.1.12
   Ornithine → L-Proline + NH3  (cytosol)
   Genes: car:cauri_1343 or cgl:NCgl1520

11. 1-pyrroline-5-carboxylate reductase, EC 1.5.1.2
   NADP + L-Proline ⇌ 1-Pyrroline-5-carboxylate + NADPH + 2 H+  (cytosol)
   Genes: blin:BLSMQ_1043 or acij:JS278_00711

12. 1-pyrroline-5-carboxylate reductase, EC 1.5.1.2
   NAD + L-Proline ⇌ NADH + 2 H+ + 1-Pyrroline-5-carboxylate  (cytosol)
   Genes: blin:BLSMQ_1043 or acij:JS278_00711

13. Proline Racemase, EC 5.1.1.4
   L-Proline → D-Proline  (cytosol)
   Genes: hdi:HDIA_0807

14. L-proline:NAD+ 2-oxidoreductase, EC 1.5.1.1
   NAD + L-Proline ⇌ 1-Pyrroline-2-carboxylate + NADH + H+  (cytosol)
   Genes: arm:ART_2600

15. L-proline:NADP+ 2-oxidoreductase, EC 1.5.1.1, 1.5.1.21
   NADP + L-Proline ⇌ NADPH + H+ + 1-Pyrroline-2-carboxylate  (cytosol)
   Genes: arm:ART_2600

16. Carbamoyl-phosphate:L-ornithine carbamoyltransferase, EC 2.1.3.3
   Ornithine + Carbamoylphosphate → Citrulline + Phosphate + H+  (cytosol)
   Genes: bri:FDF13_13205

17. ACETYLGLUTKIN-RXN, EC 2.7.2.8
   ATP + N-Acetyl-L-glutamate ⇌ ADP + n-acetylglutamyl-phosphate  (cytosol)
   Genes: bri:FDF13_13215

18. N-Acetyl-G-Glutamyl-Phosphate Reductase, Irreversible, Mitochondrial, EC 1.2.1.38
   n-acetylglutamyl-phosphate + NADPH + H+ ⇌ 2-Acetamido-5-oxopentanoate + NADP + Phosphate  (cytosol)
   Genes: bri:FDF13_13225

19. 2-N-acetyl-L-ornithine:2-oxoglutarate 5-aminotransferase, EC 2.6.1.11
   N-Acetylornithine + 2-Oxoglutarate ⇌ L-Glutamate + 2-Acetamido-5-oxopentanoate  (cytosol)
   Genes: blut:EW640_01410

20. ATP-L-glutamate 5-phosphotransferase, EC 2.7.2.11
   ATP + L-Glutamate ⇌ ADP + L-Glutamyl 5-phosphate  (cytosol)
   Genes: bri:FDF13_09710

21. Glutamate-5-Semialdehyde Dehydrogenase, Glyoxysome, EC 1.2.1.41
   L-Glutamyl 5-phosphate + NADPH + H+ → L-Glutamate5-semialdehyde + NADP + Phosphate  (cytosol)
   Genes: bri:FDF13_09715

22. L-Glutamate 5-semialdehyde:NAD+ oxidoreductase, EC 1.2.1.88, 1.5.1.12
   H2O + NAD + L-Glutamate5-semialdehyde ⇌ NADH + L-Glutamate + 2 H+  (cytosol)
   Genes: bri:FDF13_01575

23. HPROa, EC 1.5.1.2
   trans-4-Hydroxy-L-proline + NAD ⇌ 3-Hydroxy-L-1-pyrroline-5-carboxylate + NADH + 2 H+  (cytosol)
   Genes: blin:BLSMQ_1043 or acij:JS278_00711

24. L-hydroxyproline dehydrogenase (NADP), EC 1.5.1.2
   NADP + trans-4-Hydroxy-L-proline ⇌ NADPH + 2 H+ + 3-Hydroxy-L-1-pyrroline-5-carboxylate  (cytosol)
   Genes: blin:BLSMQ_1043 or acij:JS278_00711

25. N4-Acetylaminobutanal:NAD+ oxidoreductase, EC 1.2.1.3
   N4-Acetylaminobutanal + H2O + NAD ⇌ 4-Acetamidobutanoate + NADH + 2 H+  (cytosol)
   Genes: bly:A2T55_14780 or bri:FDF13_00900

26. 4-Aminobutyraldehyde:NAD+ oxidoreductase, EC 1.2.1.3
   4-Aminobutanal + H2O + NADP ⇌ NADPH + 2 H+ + GABA  (cytosol)
   Genes: bly:A2T55_14780 or bri:FDF13_00900

27. 1-pyrroline dehydrogenase, EC 1.2.1.-, 1.2.1.19, 1.2.1.3
   H2O + NAD + 4-Aminobutanal ⇌ NADH + 2 H+ + GABA  (cytosol)
   Genes: bly:A2T55_14780 or bri:FDF13_00900

28. L-erythro-4-Hydroxyglutamate:NAD+ oxidoreductase, EC 1.5.1.12, 1.5.99.8
   4-Hydroxy-L-glutamate + NADH + 2 H+ ⇌ L-4-Hydroxyglutamatesemialdehyde + H2O + NAD  (cytosol)
   Genes: bri:FDF13_01575

Genes: bly:A2T55_12860, dni:HX89_04325, blin:BLSMQ_1010, blut:EW640_01400, bri:FDF13_09075, sfa:Sfla_2548, vei:Veis_0353, csph:CSPHI_08370, lagg:B0E33_10030, car:cauri_1343, cgl:NCgl1520, blin:BLSMQ_2880, bri:FDF13_13225, ddd:Dda3937_01793, nda:Ndas_4488, frp:AX769_14230, blm:BLLJ_1744, blin:BLSMQ_1043, acij:JS278_00711, cfk:CFRA_00485, camg:CAMM_07735, blut:EW640_11455, camg:CAMM_07730, hdi:HDIA_0807, bly:A2T55_14780, bri:FDF13_00900, bri:FDF13_09715, bri:FDF13_09710, bri:FDF13_13205, blut:EW640_01410, bri:FDF13_13215, bri:FDF13_01575, arm:ART_2600

Subsystem: Arginine and proline metabolism